NAD Metabolism in Treponema succinifaciens DSM 2489
Subsystem of EMBL GEMs Treponema succinifaciens DSM 2489, a genome-scale metabolic model of Treponema succinifaciens DSM 2489. It holds 3 reactions and 3 genes.
The model file names no subsystems; reactions are grouped by the subsystem or pathway that their identifiers have in BiGG, VMH, KEGG or MetaCyc, so a group may be only a fragment of its pathway.

1. Nicotinate-mononucleotide adenylyltransferase, EC 6.3.5.1
   ATP + Deamino-NAD+ + L-Glutamine + H2O => AMP + L-Glutamate + H+ + NAD+ + Diphosphate  (cytosol)
   Genes: TRESU_RS09170

2. Nicotinamide ribonucleotide phosphohydrolase, EC 3.1.3.5
   H2O + NMN => Phosphate + N Ribosylnicotinamide C11H15N2O5  (cytosol)
   Genes: WP_081454763.1

3. Purine nucleoside phosphorylase, EC 2.4.2.1
   Phosphate + N Ribosylnicotinamide C11H15N2O5 <=> H+ + Nicotinamide + Alpha-D-Ribose 1-phosphate  (cytosol)
   Genes: deoD